One subsystem of m9-EX_ac_e:3.33-deletion_CraContext_Model (extrevaro/e-merlin), a genome-scale metabolic model of Escherichia coli str. K-12 substr. MG1655: 4 reactions and 3 genes.
The model file names no subsystems; reactions are grouped by the subsystem or pathway that their identifiers have in BiGG, VMH, KEGG or MetaCyc, so a group may be only a fragment of its pathway.

1. Glycolaldehyde dehydrogenase, EC 1.2.1.21
   Glycolaldehyde + H2O + NAD+ → Glycolate C2H3O3 + 2 H+ + NADH  (cytosol)
   Genes: aldA

2. Methylenetetrahydrofolate dehydrogenase (NADP), EC 1.5.1.5
   5,10-Methylenetetrahydrofolate + NADP+ ⇌ 5,10-Methenyltetrahydrofolate + NADPH  (cytosol)
   Genes: folD

3. Methenyltetrahydrofolate cyclohydrolase, EC 1.5.1.15, 3.5.4.9
   H2O + 5,10-Methenyltetrahydrofolate ⇌ 10-Formyltetrahydrofolate + H+  (cytosol)
   Genes: folD

4. 5,10-methylenetetrahydrofolate reductase (NADH), EC 1.5.1.20
   2 H+ + 5,10-Methylenetetrahydrofolate + NADH → 5-Methyltetrahydrofolate + NAD+  (cytosol)
   Genes: metF

Genes: aldA, folD, metF

Subsystem: Folate Metabolism